One subsystem of AGORA2 Streptococcus pneumoniae GA16121, a genome-scale metabolic model of Streptococcus pneumoniae GA16121, version 2.01: 152 reactions and 107 genes.

1. Demand for ATP, Cytosolic
   ATP + H2O => ADP + H+ + phosphate  (cytosol)

2. DNA replication
   => DNA replication  (cytosol)
   Genes: SPAR38_RS07555 and SPAR38_RS08420 and SPAR38_RS08565 and SPAR38_RS09315 and SPAR38_RS11565 and unknown gene and SPAR38_RS10480 and SPAR38_RS09390 and unknown gene and SPAR38_RS07285 and SPAR38_RS08660 and SPAR38_RS09180 and SPAR38_RS12280 and SPAR38_RS07715 and SPAR38_RS07490 and SPAR38_RS14545 and SPAR38_RS07480 and SPAR38_RS14540 and SPAR38_RS08440 and SPAR38_RS11695 and SPAR38_RS07075 and unknown gene and SPAR38_RS12275

3. Protein biosynthesis
   => Protein biosynthesis  (cytosol)
   Genes: SPAR38_RS05060 and SPAR38_RS04650 and SPAR38_RS13975 and SPAR38_RS09535 and SPAR38_RS04655 and SPAR38_RS09565 and SPAR38_RS05545 and SPAR38_RS04710 and SPAR38_RS11135 and SPAR38_RS11305 and SPAR38_RS04715 and SPAR38_RS04670 and SPAR38_RS08470 and SPAR38_RS14590 and unknown gene and SPAR38_RS04685 and SPAR38_RS10475 and SPAR38_RS04700 and SPAR38_RS11160 and SPAR38_RS04760 and SPAR38_RS09595 and SPAR38_RS05680 and SPAR38_RS04690 and SPAR38_RS05055 and SPAR38_RS05655 and SPAR38_RS13130 and SPAR38_RS08480 and SPAR38_RS14340 and SPAR38_RS13910 and SPAR38_RS04675 and SPAR38_RS04725 and unknown gene and SPAR38_RS10150 and SPAR38_RS04660 and SPAR38_RS04770 and SPAR38_RS04635 and SPAR38_RS05660 and SPAR38_RS11690 and SPAR38_RS04935 and SPAR38_RS10485 and SPAR38_RS09590 and SPAR38_RS04680 and SPAR38_RS07120 and SPAR38_RS13865 and SPAR38_RS06280 and SPAR38_RS04940 and SPAR38_RS04755 and SPAR38_RS04705 and SPAR38_RS05665 and SPAR38_RS04750 and SPAR38_RS04665 and SPAR38_RS04640 and SPAR38_RS04630 and SPAR38_RS06330 and SPAR38_RS04695 and SPAR38_RS10490 and SPAR38_RS06500 and SPAR38_RS10155 and SPAR38_RS13795 and SPAR38_RS06215 and (SPAR38_RS13265 or SPAR38_RS08070 or SPAR38_RS13980) and SPAR38_RS09875 and SPAR38_RS08015 and SPAR38_RS06270 and SPAR38_RS14395 and SPAR38_RS04730 and SPAR38_RS06840 and SPAR38_RS13655 and SPAR38_RS08010 and SPAR38_RS04000 and SPAR38_RS13695 and SPAR38_RS07410 and SPAR38_RS04720 and SPAR38_RS14465 and SPAR38_RS07190 and SPAR38_RS04865 and SPAR38_RS09735

4. RNA transcription
   => RNA transcription  (cytosol)
   Genes: SPAR38_RS13420 and SPAR38_RS12985 and SPAR38_RS09215 and unknown gene and SPAR38_RS06135 and unknown gene and SPAR38_RS04765 and SPAR38_RS08655 and SPAR38_RS09220 and unknown gene and SPAR38_RS09320 and SPAR38_RS07140 and SPAR38_RS10570

Boundary reactions, cytosol, leaves the system: 5-deoxyribose; 5-Methylthio-D-ribose; Hydroquinone; Sodium; L-homocysteine; Ubiquinol-8; teichuronic acid (GlcA + GalNac, 45 repeating unit).

Boundary reactions, cytosol, both ways: 4,5-dihydroxy-2,3-pentanedione; Produced biomass; Peptidoglycan polymer (n-1 subunits).

Boundary reactions, extracellular space, both ways: meso-2,6-Diaminoheptanedioate; 4-Aminobenzoate; 4-Amino-5-hydroxymethyl-2-methylpyrimidine; Tyr-194 of apo-glycogenin protein (primer for glycogen synthesis); Acetate; Acetaldehyde; N-acetyl-D-glucosamine; N-acetylneuraminate; Adenine; Adenosylcobalamin; L-alanine; L-alanyl-L-aspartate; L-alanyl-L-glutamine; L-alanyl-L-glutamate; L-alanylglycine; L-alanyl-L-histidine; L-alanyl-L-leucine; L-alanyl-L-threonine; L-arabinose; Arbutin; L-arginine; L-asparagine; L-aspartate; Biotin; calcium(2+); Cadmium; cellobiose; L-cysteinylglycine; Chloride; Carbon dioxide; Co2+; Cu2+; L-cysteine; Gemcitabine; 2,2-Difluorodeoxyuridine; Ethanol; formaldehyde; Fe2+; Fe3+; Folate; Formate; D-Fructose; D-Galactose; galactitol; D-Glucosamine; glycolaldehyde; D-glucose; D-glucuronate; L-glutamine; L-glutamate; Glycine; Glycyl-L-asparagine; Glycyl-L-aspartate; glycine betaine; Glycerol; Gly-Cys; Glycyl-L-glutamine; Glycyl-L-glutamate; glycogen, structure 2 (glycogenin-1,6-{7[1,4-Glc], 4[1,4-Glc]}); glycogen, structure 4 (glycogenin-1,6-{2[1,4-Glc], [1,4-Glc]}); glycogen, structure 5 (glycogenin-2[1,4-Glc]); Glycylleucine; Glycyl-L-methionine; Glycylphenylalanine; Glycylproline; Glycyl-L-tyrosine; proton; Water; Hydrogen sulfide; hyaluronan; hyaluronan degradation product 1; hyaluronan biosynthesis, precursor 1; Hg2+; L-histidine; L-isoleucine; Chicory inulin; potassium; Kestose (2 fru, 1 glc inulin-type fructo-oligosaccharide); Kestopentaose (4 fru, 1 glc inulin-type fructo-oligosaccharide); Kestotetraose (3 fru, 1 glc inulin-type fructo-oligosaccharide); L-lactate; Lactulose; Lactose; L-leucine; L-lysine; Maltose; Maltohexaose; maltotriose; D-Mannose; mannotriose (beta-1,4); D-Methionine; L-methionine; L-methionyl-L-alanine; L-methionine-R-sulfoxide; L-Methionine Sulfoxide; magnesium; Mn2+; D-Mannitol; Menaquinone 7; Sodium; Nicotinate; Nicotinamide; Ammonium; NMN; Nitrate; O2; Ornithine; Lead; L-phenylalanine; Protoheme; hydrogenphosphate; (R)-Pantothenate; L-proline; Putrescine; Pyridoxine; Ubiquinone-8; Raffinose; Riboflavin; Salicin; D-glucitol; sulfate; Spermidine; Stachyose; Succinate; Sucrose; Thiamin; L-threonine; trimethylamine; Trimethylamine N-oxide; Trehalose; L-tryptophan; L-tyrosine; uracil; Urea; L-valine; Xanthine; aldehydo-D-xylose; Zinc.

Subsystem: Exchange/demand reaction